Propanoate metabolism in an organism or community that the file does not name
Subsystem of S62_minglc_871_04-11-2021 (andreas-wagner-uzh/community-assembly-2022), a genome-scale metabolic model of an organism or community that the file does not name. It holds 3 reactions.
The model file names no subsystems; reactions are grouped by the subsystem or pathway that their identifiers have in BiGG, VMH, KEGG or MetaCyc, so a group may be only a fragment of its pathway.

- H2O + Acrylyl-CoA → Lactoyl-CoA in the cytosol. Lactoyl-CoA hydro-lyase, no gene assigned.
- NADP + 3-Hydroxypropanoyl-CoA ⇌ NADPH + H+ + 3-Oxopropionyl-CoA in the cytosol. rxn03368, no gene assigned.
- NADPH + H+ + Malonyl-CoA ⇌ H2O + NADP + 3-Oxopropionyl-CoA in the cytosol. 3-oxopropionyl-CoA:NAD+ oxidoreductase, no gene assigned.